2775506928_genes (wtscott31/megasphaera-mjr8396c-gem): 6-gingerol analog biosynthesis (engineered)
Organism: Megasphaera sp. MJR8396C
6 reactions and 2 genes.

reaction | equation | compartment | EC | gene rule | PMID
(S)-Hydroxyoctanoyl-CoA:NAD+ oxidoreductase | NAD + (S)-Hydroxyoctanoyl-CoA <-> H+ + NADH + 3-Oxooctanoyl-CoA | cytosol | 1.1.1.35 | 2776381615 | -
acyl-CoA oxidase (octadecanoyl-CoA), peroxisomal | H+ + O2 + strcoa -> H2O2 + (2E)-Octadecenoyl-CoA | cytosol | 1.3.3.6 | 2776382577 | -
acyl-CoA oxidase (hexadecanoyl-CoA), peroxisomal | O2 + Palmitoyl-CoA -> H2O2 + (2E)-Hexadecenoyl-CoA | cytosol | 1.3.3.6 | 2776382577 | -
acyl-CoA oxidase | O2 + Myristoyl-CoA -> H2O2 + (2E)-Tetradecenoyl-CoA | cytosol | 1.3.3.6 | 2776382577 | -
acyl-CoA oxidase (dodecanoyl-CoA), peroxisomal | O2 + Lauroyl-CoA -> H2O2 + (2E)-Dodecenoyl-CoA | cytosol | 1.3.3.6 | 2776382577 | -
acyl-CoA oxidase (decanoyl-CoA), peroxisomal | O2 + Decanoyl-CoA -> H2O2 + (2E)-Decenoyl-CoA | cytosol | 1.3.3.6 | 2776382577 | -